# Sulfur cycle - Rufibacter tibetensis
KEGG pathway rti01320
Organism: Rufibacter tibetensis (Prokaryotes > Bacteria > Bacteroidota > Rufibacter)
The steps and any description are KEGG's general ones. This genome's genes are matched to them by orthology.
Class: Pathway map

Assimilatory sulfate reduction, sulfate => H2S (module M00176, partly present)
(1) Sulfate => Adenylyl sulfate. ATP + Sulfate <=> Diphosphate + Adenylyl sulfate (R00529, EC 2.7.7.4). Catalysed by sulfate adenylyltransferase subunit 1: DC20_04635; sulfate adenylyltransferase subunit 2: DC20_04640.
(2) Adenylyl sulfate => 3'-Phosphoadenylyl sulfate. Reaction R00509. No gene is listed for this step.
(3) 3'-Phosphoadenylyl sulfate => Sulfite. Thioredoxin + 3'-Phosphoadenylyl sulfate <=> Thioredoxin disulfide + Sulfite + Adenosine 3',5'-bisphosphate (R02021, EC 1.8.4.8). Catalysed by phosphoadenosine phosphosulfate reductase: DC20_04645.
(4) Sulfite => Hydrogen sulfide. Hydrogen sulfide + 3 NADP+ + 3 H2O <=> Sulfite + 3 NADPH + 3 H+ (R00858, EC 1.8.1.2). Catalysed by sulfite reductase (NADPH) flavoprotein alpha-component: DC20_04625; sulfite reductase (NADPH) hemoprotein beta-component: DC20_04620.

Further reactions
- Hydrogen sulfide => L-Cysteine. O-Acetyl-L-serine + Hydrogen sulfide <=> L-Cysteine + Acetate (R00897, EC 2.5.1.47). Catalysed by cysteine synthase: DC20_04285.

Modules complete in this genome
- Cysteine biosynthesis, serine => cysteine (M00021)
